Cardiolipin Biosynthesis CL(8:0/a-15:0/i-22:0/i-22:0) (SMP0590414)

Organism: Rattus norvegicus
Category: Metabolite Pathway / Metabolic
Propagated by homology from SMP0359419

Description:
Cardiolipin (CL) is an important component of the inner mitochondrial membrane where it constitutes about 20% of the total lipid composition. It is essential for the optimal function of numerous enzymes that are involved in mitochondrial energy metabolism (Wikipedia). Cardiolipin biosynthesis occurs mainly in the mitochondria, but there also exists an alternative synthesis route for CDP-diacylglycerol that takes place in the endoplasmic reticulum. This second route may supplement this pathway. All membrane-localized enzymes are coloured dark green in the image. First, dihydroxyacetone phosphate (or glycerone phosphate) from glycolysis is used by the cytosolic enzyme glycerol-3-phosphate dehydrogenase [NAD(+)] to synthesize sn-glycerol 3-phosphate. Second, the mitochondrial outer membrane enzyme glycerol-3-phosphate acyltransferase esterifies an acyl-group to the sn-1 position of sn-glycerol 3-phosphate to form 1-acyl-sn-glycerol 3-phosphate (lysophosphatidic acid or LPA). Third, the enzyme 1-acyl-sn-glycerol-3-phosphate acyltransferase converts LPA into phosphatidic acid (PA or 1,2-diacyl-sn-glycerol 3-phosphate) by esterifying an acyl-group to the sn-2 position of the glycerol backbone. PA is then transferred to the inner mitochondrial membrane to continue cardiolipin synthesis. Fourth, magnesium-dependent phosphatidate cytidylyltransferase catalyzes the conversion of PA into CDP-diacylglycerol. Fifth, CDP-diacylglycerol--glycerol-3-phosphate 3-phosphatidyltransferase synthesizes phosphatidylglycerophosphate (PGP). Sixth, phosphatidylglycerophosphatase and protein-tyrosine phosphatase dephosphorylates PGP to form phosphatidylglycerol (PG). Last, cardiolipin synthase catalyzes the synthesis of cardiolipin by transferring a phosphatidyl group from a second CDP-diacylglycerol to PG. It requires a divalent metal cation cofactor.

References:
PMID 15057822, PMID 22673903, PMID 15489334, PMID 15632090